# Metabolic pathways - Arthrobacter sp. Hiyo4 (part 3 of 5)
KEGG pathway arty01100
Organism: Arthrobacter sp. Hiyo4 (Prokaryotes > Bacteria > Actinomycetota > Arthrobacter)
Projected from a reference pathway through KEGG orthologs, so not all of it need apply to this organism.

## Deferoxamine biosynthesis, lysine => deferoxamine E/B (module M01053, partly present)
3) N-Hydroxycadaverine <=> N1-Hydroxy-N1-succinylcadaverine. N-Hydroxycadaverine + Succinyl-CoA <=> N1-Hydroxy-N1-succinylcadaverine + CoA (R13599, EC 2.3.1.-). Catalysed by hydroxycadaverine acyltransferase: AHiyo4_04020.
4) N1-Hydroxy-N1-succinylcadaverine <=> Desferrioxamine G1. 3 N1-Hydroxy-N1-succinylcadaverine + ATP <=> Desferrioxamine G1 + Diphosphate + AMP + H2O (R13601, EC 6.3.2.-). Catalysed by desferrioxamine E synthetase: AHiyo4_04030.
5) Desferrioxamine G1 <=> Desferrioxamine E. Desferrioxamine G1 + ATP <=> Desferrioxamine E + Diphosphate + AMP (R13602, EC 2.3.1.-). Catalysed by desferrioxamine E synthetase: AHiyo4_04030.
6) From the product of step 2: N-Hydroxycadaverine <=> N-Hydroxy-N-acetylcadaverine. N-Hydroxycadaverine + Acetyl-CoA <=> N-Hydroxy-N-acetylcadaverine + CoA (R13600). Catalysed by hydroxycadaverine acyltransferase: AHiyo4_04020.
7) N-Hydroxy-N-acetylcadaverine + N1-Hydroxy-N1-succinylcadaverine <=> Deferoxamine. Reaction R13603. No gene is listed for this step.

## Ornithine-ammonia cycle (module M00978, partly present)
1) Ammonia <=> L-Glutamine. ATP + L-Glutamate + Ammonia <=> ADP + Orthophosphate + L-Glutamine (R00253, EC 6.3.1.2). Catalysed by glutamine synthetase: AHiyo4_19300, AHiyo4_19370, AHiyo4_45190.
2) L-Glutamine <=> Carbamoyl phosphate. 2 ATP + L-Glutamine + HCO3- + H2O <=> 2 ADP + Orthophosphate + L-Glutamate + Carbamoyl phosphate (R00575, EC 6.3.5.5). Catalysed by carbamoyl-phosphate synthase large subunit: AHiyo4_25560; carbamoyl-phosphate synthase small subunit: AHiyo4_25600.
3) Carbamoyl phosphate <=> L-Citrulline. Reaction R01398. No gene is listed for this step.
4) L-Citrulline <=> N-(L-Arginino)succinate. Reaction R01954 (AHiyo4_17970), as in step 7 of module M00845.
5) N-(L-Arginino)succinate <=> L-Arginine. Reaction R01086 (AHiyo4_17980), as in step 8 of module M00845.
6) L-Arginine <=> CO2 + Ammonia. Reaction R13308. No gene is listed for this step.

## Phenylalanine biosynthesis, chorismate => phenylpyruvate => phenylalanine (module M00024, partly present)
1) Chorismate <=> Prephenate (R01715, EC 5.4.99.5). Catalysed by chorismate mutase: AHiyo4_32790.
2) Prephenate <=> Phenylpyruvate. Prephenate <=> Phenylpyruvate + H2O + CO2 (R01373, EC 4.2.1.51). Catalysed by prephenate dehydratase: AHiyo4_02790, AHiyo4_47760.
3) Phenylpyruvate <=> L-Phenylalanine. L-Phenylalanine + 2-Oxoglutarate <=> Phenylpyruvate + L-Glutamate (R00694, EC 2.6.1.1, 2.6.1.9). Catalysed by aspartate aminotransferase: AHiyo4_36900; histidinol-phosphate aminotransferase: AHiyo4_11320, AHiyo4_17510, AHiyo4_50230; aspartate aminotransferase: AHiyo4_46670.

## Tyrosine biosynthesis, chorismate => HPP => tyrosine (module M00025, partly present)
1) Chorismate <=> Prephenate. Reaction R01715 (AHiyo4_32790), as in step 1 of module M00024.
2) Prephenate <=> 3-(4-Hydroxyphenyl)pyruvate. Prephenate + NAD+ <=> 3-(4-Hydroxyphenyl)pyruvate + CO2 + NADH + H+ (R01728, EC 1.3.1.12). Catalysed by prephenate dehydrogenase: AHiyo4_18440.
3) 3-(4-Hydroxyphenyl)pyruvate <=> L-Tyrosine. L-Tyrosine + 2-Oxoglutarate <=> 3-(4-Hydroxyphenyl)pyruvate + L-Glutamate (R00734, EC 2.6.1.1, 2.6.1.9). Catalysed by aspartate aminotransferase: AHiyo4_36900; histidinol-phosphate aminotransferase: AHiyo4_11320, AHiyo4_17510, AHiyo4_50230; aspartate aminotransferase: AHiyo4_46670.

## GABA (gamma-Aminobutyrate) shunt (module M00027, partly present)
1) L-Glutamate <=> 4-Aminobutanoate. Reaction R00261. No gene is listed for this step.
2) 4-Aminobutanoate <=> Succinate semialdehyde. 4-Aminobutanoate + 2-Oxoglutarate <=> Succinate semialdehyde + L-Glutamate (R01648, EC 2.6.1.19). Catalysed by 4-aminobutyrate aminotransferase / (S)-3-amino-2-methylpropionate transaminase / 5-aminovalerate transaminase: AHiyo4_38570.
3) Succinate semialdehyde <=> Succinate. Succinate semialdehyde + NAD+ + H2O <=> Succinate + NADH + H+ (R00713, EC 1.2.1.16). Catalysed by succinate-semialdehyde dehydrogenase / glutarate-semialdehyde dehydrogenase: AHiyo4_01130, AHiyo4_14120. Alternatively: Succinate semialdehyde + NADP+ + H2O <=> Succinate + NADPH + H+ (R00714, EC 1.2.1.16, 1.2.1.79). Catalysed by succinate-semialdehyde dehydrogenase / glutarate-semialdehyde dehydrogenase: AHiyo4_01130, AHiyo4_14120.

## Methionine degradation (module M00035, partly present)
1) L-Methionine <=> S-Adenosyl-L-methionine. Orthophosphate + Diphosphate + S-Adenosyl-L-methionine <=> ATP + L-Methionine + H2O (R00177, EC 2.5.1.6). Catalysed by S-adenosylmethionine synthetase: AHiyo4_25490.
2) S-Adenosyl-L-methionine <=> S-Adenosyl-L-homocysteine. Reaction R04858. No gene is listed for this step.
3) S-Adenosyl-L-homocysteine <=> L-Homocysteine. S-Adenosyl-L-homocysteine + H2O <=> Adenosine + L-Homocysteine (R00192, EC 3.13.2.1). Catalysed by adenosylhomocysteinase: AHiyo4_14020.
4) L-Serine + L-Homocysteine <=> L-Cystathionine. L-Serine + L-Homocysteine <=> L-Cystathionine + H2O (R01290, EC 4.2.1.22). Catalysed by cystathionine beta-synthase: AHiyo4_37900.

## Adenine ribonucleotide biosynthesis, IMP => ADP,ATP (module M00049, partly present)
1) IMP <=> N6-(1,2-Dicarboxyethyl)-AMP. Reaction R01135. No gene is listed for this step.
2) N6-(1,2-Dicarboxyethyl)-AMP <=> AMP. N6-(1,2-Dicarboxyethyl)-AMP <=> Fumarate + AMP (R01083, EC 4.3.2.2). Catalysed by adenylosuccinate lyase: AHiyo4_50280.
3) AMP <=> ADP. ATP + AMP <=> 2 ADP (R00127, EC 2.7.4.3). Catalysed by adenylate kinase: AHiyo4_36370, AHiyo4_43250.
4) ADP <=> ATP. ATP + NDP <=> ADP + Nucleoside triphosphate (R00331, EC 2.7.4.6). Catalysed by nucleoside-diphosphate kinase: AHiyo4_28120.

## Glucuronate degradation, glucuronate => pyruvate + glyceraldehyde-3P (module M00061, partly present)
1) D-Glucuronate <=> D-Fructuronate (R01482, EC 5.3.1.12). Catalysed by glucuronate isomerase: AHiyo4_05690.
2) D-Fructuronate <=> D-Mannonate. D-Mannonate + NAD+ <=> D-Fructuronate + NADH + H+ (R02454, EC 1.1.1.57). Catalysed by fructuronate reductase: AHiyo4_05700.
3) D-Mannonate <=> 2-Dehydro-3-deoxy-D-gluconate. D-Mannonate <=> 2-Dehydro-3-deoxy-D-gluconate + H2O (R05606, EC 4.2.1.8). Catalysed by mannonate dehydratase: AHiyo4_05720.
4) 2-Dehydro-3-deoxy-D-gluconate <=> 2-Dehydro-3-deoxy-6-phospho-D-gluconate. Reaction R01541. No gene is listed for this step.
5) 2-Dehydro-3-deoxy-6-phospho-D-gluconate <=> Pyruvate + D-Glyceraldehyde 3-phosphate. Reaction R05605. No gene is listed for this step.

## Glyoxylate cycle (module M00012, partly present)
1) Acetyl-CoA + Oxaloacetate <=> Citrate. Citrate + CoA <=> Acetyl-CoA + H2O + Oxaloacetate (R00351, EC 2.3.3.1, 2.3.3.5). Catalysed by citrate synthase: AHiyo4_34130; 2-methylcitrate synthase: AHiyo4_18240.
2) Citrate <=> cis-Aconitate. Reaction R01325. No gene is listed for this step.
3) cis-Aconitate <=> Isocitrate. Reaction R01900. No gene is listed for this step.
4) Isocitrate <=> Glyoxylate. Isocitrate <=> Succinate + Glyoxylate (R00479, EC 4.1.3.1). Catalysed by isocitrate/methylisocitrate lyase: AHiyo4_06510.
5) Acetyl-CoA + Glyoxylate <=> (S)-Malate. (S)-Malate + CoA <=> Acetyl-CoA + H2O + Glyoxylate (R00472, EC 2.3.3.9). Catalysed by malate synthase: AHiyo4_44130, AHiyo4_44370.
6) (S)-Malate <=> Oxaloacetate. Reaction R00342. No gene is listed for this step.

## Isoleucine biosynthesis, pyruvate => 2-oxobutanoate (module M00535, partly present)
1) Pyruvate <=> (R)-2-Methylmalate. Reaction R07399. No gene is listed for this step.
2) (R)-2-Methylmalate <=> 2-Methylmaleate. (R)-2-Methylmalate <=> 2-Methylmaleate + H2O (R03896, EC 4.2.1.35). Catalysed by 3-isopropylmalate/(R)-2-methylmalate dehydratase large subunit: AHiyo4_29680; 3-isopropylmalate/(R)-2-methylmalate dehydratase small subunit: AHiyo4_29670, AHiyo4_45510.
3) 2-Methylmaleate <=> D-erythro-3-Methylmalate. 2-Methylmaleate + H2O <=> D-erythro-3-Methylmalate (R03898, EC 4.2.1.35). Catalysed by 3-isopropylmalate/(R)-2-methylmalate dehydratase large subunit: AHiyo4_29680; 3-isopropylmalate/(R)-2-methylmalate dehydratase small subunit: AHiyo4_29670, AHiyo4_45510.
4) D-erythro-3-Methylmalate <=> 2-Oxobutanoate. 2-Oxobutanoate + CO2 + NADH + H+ <=> D-erythro-3-Methylmalate + NAD+ (R00994, EC 1.1.1.85). Catalysed by 3-isopropylmalate dehydrogenase: AHiyo4_29900.

## Fatty acid biosynthesis, initiation (module M00082, partly present)
1) Acetyl-CoA <=> Malonyl-CoA. Reaction R00742. No gene is listed for this step.
2) Malonyl-CoA <=> Malonyl-[acyl-carrier protein]. Malonyl-CoA + Acyl-carrier protein <=> CoA + Malonyl-[acyl-carrier protein] (R01626, EC 2.3.1.39). Catalysed by [acyl-carrier-protein] S-malonyltransferase: AHiyo4_28970.
3) From the substrate of step 1: Acetyl-CoA <=> Acetyl-[acyl-carrier protein]. Reaction R01624. No gene is listed for this step.
4) Acetyl-[acyl-carrier protein] + Malonyl-[acyl-carrier protein] <=> Acetoacetyl-[acp]. Acetyl-[acyl-carrier protein] + Malonyl-[acyl-carrier protein] <=> Acetoacetyl-[acp] + CO2 + Acyl-carrier protein (R04355, EC 2.3.1.179). Catalysed by 3-oxoacyl-[acyl-carrier-protein] synthase II: AHiyo4_03540, AHiyo4_29000.
Alternative to steps 3-4: Acetyl-CoA + Malonyl-[acyl-carrier protein] <=> Acetoacetyl-[acp]. Acetyl-CoA + Malonyl-[acyl-carrier protein] <=> Acetoacetyl-[acp] + CoA + CO2 (R10707, EC 2.3.1.180). Catalysed by 3-oxoacyl-[acyl-carrier-protein] synthase III: AHiyo4_28980.

## dTDP-L-Rha biosynthesis, Glc-1P => dTDP-L-Rha (module M00793, partly present)
1) D-Glucose 1-phosphate <=> dTDP-glucose. dTTP + D-Glucose 1-phosphate <=> Diphosphate + dTDP-glucose (R02328, EC 2.7.7.24). Catalysed by glucose-1-phosphate thymidylyltransferase: AHiyo4_32200.
2) dTDP-glucose <=> dTDP-4-oxo-6-deoxy-D-glucose. Reaction R06513. No gene is listed for this step.
3) dTDP-4-oxo-6-deoxy-D-glucose <=> dTDP-4-dehydro-beta-L-rhamnose (R06514, EC 5.1.3.13). Catalysed by dTDP-4-dehydrorhamnose 3,5-epimerase/reductase: AHiyo4_32170.
4) dTDP-4-dehydro-beta-L-rhamnose <=> dTDP-L-rhamnose. dTDP-L-rhamnose + NADP+ <=> dTDP-4-dehydro-beta-L-rhamnose + NADPH + H+ (R02777, EC 1.1.1.133). Catalysed by dTDP-4-dehydrorhamnose reductase: AHiyo4_32100; dTDP-4-dehydrorhamnose 3,5-epimerase/reductase: AHiyo4_32170.

## Guanine ribonucleotide degradation, GMP => Urate (module M00959, partly present)
1) GMP <=> Guanosine. GMP + H2O <=> Guanosine + Orthophosphate (R01227, EC 3.1.3.5). Catalysed by 5'-nucleotidase: AHiyo4_05770.
2) Guanosine <=> Guanine. Guanosine + Orthophosphate <=> Guanine + alpha-D-Ribose 1-phosphate (R02147, EC 2.4.2.1). Catalysed by purine-nucleoside phosphorylase: AHiyo4_14690.
3) Guanine <=> Xanthine. Guanine + H2O <=> Xanthine + Ammonia (R01676, EC 3.5.4.3). Catalysed by guanine deaminase: AHiyo4_16840, AHiyo4_44050.
4) Xanthine <=> Urate. Reaction R02103 or R02107. No gene is listed for this step.

## Thiamine salvage pathway, HMP/HET => TMP (module M00899, partly present)
1) 5-(2-Hydroxyethyl)-4-methylthiazole <=> 4-Methyl-5-(2-phosphooxyethyl)thiazole. Reaction R04448. No gene is listed for this step.
2) New starting compound: 4-Amino-5-hydroxymethyl-2-methylpyrimidine <=> 4-Amino-2-methyl-5-(phosphooxymethyl)pyrimidine. ATP + 4-Amino-5-hydroxymethyl-2-methylpyrimidine <=> ADP + 4-Amino-2-methyl-5-(phosphooxymethyl)pyrimidine (R03471, EC 2.7.1.49). Catalysed by hydroxymethylpyrimidine/phosphomethylpyrimidine kinase: AHiyo4_28060.
3) 4-Amino-2-methyl-5-(phosphooxymethyl)pyrimidine <=> 4-Amino-5-hydroxymethyl-2-methylpyrimidine diphosphate. ATP + 4-Amino-2-methyl-5-(phosphooxymethyl)pyrimidine <=> ADP + 4-Amino-5-hydroxymethyl-2-methylpyrimidine diphosphate (R04509, EC 2.7.4.7). Catalysed by hydroxymethylpyrimidine/phosphomethylpyrimidine kinase: AHiyo4_28060.
4) 4-Amino-5-hydroxymethyl-2-methylpyrimidine diphosphate + 4-Methyl-5-(2-phosphooxyethyl)thiazole <=> Thiamin monophosphate. 4-Amino-5-hydroxymethyl-2-methylpyrimidine diphosphate + 4-Methyl-5-(2-phosphooxyethyl)thiazole <=> Diphosphate + Thiamin monophosphate (R03223, EC 2.5.1.3). Catalysed by thiamine-phosphate pyrophosphorylase: AHiyo4_33670.

## Galactofuranan biosynthesis, decaprenyl phosphate + UDP-GlcNAc (+ dTDP-Rha/UDP-Galf) => GL-5 (module M00888, partly present)
1) Decaprenol phosphate + UDP-N-acetyl-D-glucosamine <=> GlcNAc-pyrophosphoryldecaprenol. Reaction R12075. No gene is listed for this step.
2) GlcNAc-pyrophosphoryldecaprenol + dTDP-L-rhamnose <=> Rhamnosyl-N-acetyl-glucosaminyl-decaprenyl diphosphate. Reaction R12077. No gene is listed for this step.
3) Rhamnosyl-N-acetyl-glucosaminyl-decaprenyl diphosphate + UDP-alpha-D-galactofuranose <=> Glycolipid 3. UDP-alpha-D-galactofuranose + Rhamnosyl-N-acetyl-glucosaminyl-decaprenyl diphosphate <=> UDP + Glycolipid 3 (R12078, EC 2.4.1.287). Catalysed by rhamnopyranosyl-N-acetylglucosaminyl-diphospho-decaprenol beta-1,3/1,4-galactofuranosyltransferase: AHiyo4_31090.
4) Glycolipid 3 <=> Glycolipid 4. UDP-alpha-D-galactofuranose + Glycolipid 3 <=> UDP + Glycolipid 4 (R12079, EC 2.4.1.287). Catalysed by rhamnopyranosyl-N-acetylglucosaminyl-diphospho-decaprenol beta-1,3/1,4-galactofuranosyltransferase: AHiyo4_31090.
5) Glycolipid 4 <=> Glycolipid 5. UDP-alpha-D-galactofuranose + Glycolipid 4 <=> UDP + Glycolipid 5 (R12080, EC 2.4.1.288). Catalysed by galactofuranosylgalactofuranosylrhamnosyl-N-acetylglucosaminyl-diphospho-decaprenol beta-1,5/1,6-galactofuranosyltransferase: AHiyo4_32360.

## Glycogen degradation, glycogen => glucose-6P (module M00855, partly present)
1) Starch <=> D-Glucose 1-phosphate. Starch + Orthophosphate <=> Amylose + D-Glucose 1-phosphate (R02111, EC 2.4.1.1). Catalysed by 4-alpha-glucanotransferase: AHiyo4_03720; glycogen debranching enzyme: AHiyo4_08130.
2) D-Glucose 1-phosphate <=> D-Glucose 6-phosphate (R08639, EC 5.4.2.2). Catalysed by phosphoglucomutase: AHiyo4_02690.

## UDP-L-FucNAc biosynthesis, UDP-GlcNAc => UDP-L-FucNAc (module M00923, partly present)
1) UDP-N-acetyl-alpha-D-glucosamine <=> UDP-2-acetamido-2,6-dideoxy-beta-L-arabino-hexos-4-ulose. UDP-N-acetyl-alpha-D-glucosamine <=> UDP-2-acetamido-2,6-dideoxy-beta-L-arabino-hexos-4-ulose + H2O (R09697, EC 4.2.1.115). Catalysed by UDP-N-acetylglucosamine 4,6-dehydratase: AHiyo4_32120.
2) UDP-2-acetamido-2,6-dideoxy-beta-L-arabino-hexos-4-ulose <=> UDP-2-acetamido-2,6-dideoxy-beta-L-lyxo-4-hexulose. Reaction R12553. No gene is listed for this step.
3) UDP-2-acetamido-2,6-dideoxy-beta-L-lyxo-4-hexulose <=> UDP-2-acetamido-2,6-dideoxy-beta-L-talose. Reaction R12552. No gene is listed for this step.
4) UDP-2-acetamido-2,6-dideoxy-beta-L-talose <=> UDP-N-acetyl-beta-L-fucosamine (R10676, EC 5.1.3.28). Catalysed by UDP-N-acetyl-L-fucosamine synthase: AHiyo4_32090.

## Further reactions
Acetoacetyl-[acp] <=> (3R)-3-Hydroxybutanoyl-[acyl-carrier protein]. (3R)-3-Hydroxybutanoyl-[acyl-carrier protein] + NADP+ <=> Acetoacetyl-[acp] + NADPH + H+ (R04533, EC 1.1.1.100). Catalysed by 3-oxoacyl-[acyl-carrier protein] reductase: AHiyo4_23470, AHiyo4_23880.
Butyryl-[acp] + Malonyl-[acyl-carrier protein] <=> 3-Oxohexanoyl-[acp]. Butyryl-[acp] + Malonyl-[acyl-carrier protein] <=> 3-Oxohexanoyl-[acp] + CO2 + Acyl-carrier protein (R04952, EC 2.3.1.179). Catalysed by 3-oxoacyl-[acyl-carrier-protein] synthase II: AHiyo4_03540, AHiyo4_29000.
3-Oxohexanoyl-[acp] <=> (3R)-3-Hydroxyhexanoyl-[acyl-carrier protein]. (3R)-3-Hydroxyhexanoyl-[acyl-carrier protein] + NADP+ <=> 3-Oxohexanoyl-[acp] + NADPH + H+ (R04953, EC 1.1.1.100). Catalysed by 3-oxoacyl-[acyl-carrier protein] reductase: AHiyo4_23470, AHiyo4_23880.
Hexanoyl-[acp] + Malonyl-[acyl-carrier protein] <=> 3-Oxooctanoyl-[acp]. Hexanoyl-[acp] + Malonyl-[acyl-carrier protein] <=> 3-Oxooctanoyl-[acp] + CO2 + Acyl-carrier protein (R04957, EC 2.3.1.179). Catalysed by 3-oxoacyl-[acyl-carrier-protein] synthase II: AHiyo4_03540, AHiyo4_29000.
3-Oxooctanoyl-[acp] <=> (3R)-3-Hydroxyoctanoyl-[acyl-carrier protein]. (3R)-3-Hydroxyoctanoyl-[acyl-carrier protein] + NADP+ <=> 3-Oxooctanoyl-[acp] + NADPH + H+ (R04536, EC 1.1.1.100). Catalysed by 3-oxoacyl-[acyl-carrier protein] reductase: AHiyo4_23470, AHiyo4_23880.
Octanoyl-[acp] + Malonyl-[acyl-carrier protein] <=> 3-Oxodecanoyl-[acp]. Octanoyl-[acp] + Malonyl-[acyl-carrier protein] <=> 3-Oxodecanoyl-[acp] + CO2 + Acyl-carrier protein (R04960, EC 2.3.1.179). Catalysed by 3-oxoacyl-[acyl-carrier-protein] synthase II: AHiyo4_03540, AHiyo4_29000.
3-Oxodecanoyl-[acp] <=> (3R)-3-Hydroxydecanoyl-[acyl-carrier protein]. (3R)-3-Hydroxydecanoyl-[acyl-carrier protein] + NADP+ <=> 3-Oxodecanoyl-[acp] + NADPH (R04534, EC 1.1.1.100). Catalysed by 3-oxoacyl-[acyl-carrier protein] reductase: AHiyo4_23470, AHiyo4_23880.
Decanoyl-[acp] + Malonyl-[acyl-carrier protein] <=> 3-Oxododecanoyl-[acp]. Decanoyl-[acp] + Malonyl-[acyl-carrier protein] <=> 3-Oxododecanoyl-[acp] + CO2 + Acyl-carrier protein (R04963, EC 2.3.1.179). Catalysed by 3-oxoacyl-[acyl-carrier-protein] synthase II: AHiyo4_03540, AHiyo4_29000.
3-Oxododecanoyl-[acp] <=> (3R)-3-Hydroxydodecanoyl-[acyl-carrier protein]. (3R)-3-Hydroxydodecanoyl-[acyl-carrier protein] + NADP+ <=> 3-Oxododecanoyl-[acp] + NADPH + H+ (R04964, EC 1.1.1.100). Catalysed by 3-oxoacyl-[acyl-carrier protein] reductase: AHiyo4_23470, AHiyo4_23880.
Dodecanoyl-[acyl-carrier protein] + Malonyl-[acyl-carrier protein] <=> 3-Oxotetradecanoyl-[acp]. Dodecanoyl-[acyl-carrier protein] + Malonyl-[acyl-carrier protein] <=> 3-Oxotetradecanoyl-[acp] + CO2 + Acyl-carrier protein (R04726, EC 2.3.1.179). Catalysed by 3-oxoacyl-[acyl-carrier-protein] synthase II: AHiyo4_03540, AHiyo4_29000.
3-Oxotetradecanoyl-[acp] <=> (3R)-3-Hydroxytetradecanoyl-[acyl-carrier protein]. (3R)-3-Hydroxytetradecanoyl-[acyl-carrier protein] + NADP+ <=> 3-Oxotetradecanoyl-[acp] + NADPH + H+ (R04566, EC 1.1.1.100). Catalysed by 3-oxoacyl-[acyl-carrier protein] reductase: AHiyo4_23470, AHiyo4_23880.
Tetradecanoyl-[acp] + Malonyl-[acyl-carrier protein] <=> 3-Oxohexadecanoyl-[acp]. Tetradecanoyl-[acp] + Malonyl-[acyl-carrier protein] <=> 3-Oxohexadecanoyl-[acp] + CO2 + Acyl-carrier protein (R04968, EC 2.3.1.179). Catalysed by 3-oxoacyl-[acyl-carrier-protein] synthase II: AHiyo4_03540, AHiyo4_29000.
3-Oxohexadecanoyl-[acp] <=> (3R)-3-Hydroxypalmitoyl-[acyl-carrier protein]. (3R)-3-Hydroxypalmitoyl-[acyl-carrier protein] + NADP+ <=> 3-Oxohexadecanoyl-[acp] + NADPH + H+ (R04543, EC 1.1.1.100). Catalysed by 3-oxoacyl-[acyl-carrier protein] reductase: AHiyo4_23470, AHiyo4_23880.
3-Oxopropanoate <=> 3-Hydroxypropanoate. 3-Hydroxypropanoate + NADP+ <=> 3-Oxopropanoate + NADPH + H+ (R09289, EC 1.1.1.-). Catalysed by 3-hydroxypropanoate dehydrogenase: AHiyo4_02670.
3-Hydroxypropionyl-CoA <=> Propenoyl-CoA. 3-Hydroxypropionyl-CoA <=> Propenoyl-CoA + H2O (R03045, EC 4.2.1.17). Catalysed by enoyl-CoA hydratase: AHiyo4_05310.
Propanoyl-CoA <=> (S)-Methylmalonyl-CoA. ATP + Propanoyl-CoA + HCO3- <=> ADP + Orthophosphate + (S)-Methylmalonyl-CoA (R01859, EC 6.4.1.3). Catalysed by propionyl-CoA carboxylase beta subunit: AHiyo4_14930.
Catechol <=> 2-Hydroxymuconate semialdehyde. Catechol + Oxygen <=> 2-Hydroxymuconate semialdehyde (R00816, EC 1.13.11.2). Catalysed by catechol 2,3-dioxygenase: AHiyo4_29190.
4-Methylcatechol <=> 2-Hydroxy-5-methyl-cis,cis-muconic semialdehyde. 4-Methylcatechol + Oxygen <=> 2-Hydroxy-5-methyl-cis,cis-muconic semialdehyde (R05295, EC 1.13.11.2). Catalysed by catechol 2,3-dioxygenase: AHiyo4_29190.
3-Oxo-OPC8-CoA <=> OPC6-CoA. OPC6-CoA + Acetyl-CoA <=> CoA + 3-Oxo-OPC8-CoA (R07891, EC 2.3.1.16). Catalysed by acetyl-CoA acyltransferase: AHiyo4_20300.
3-Oxo-OPC6-CoA <=> OPC4-CoA. OPC4-CoA + Acetyl-CoA <=> CoA + 3-Oxo-OPC6-CoA (R07895, EC 2.3.1.16). Catalysed by acetyl-CoA acyltransferase: AHiyo4_20300.
3-Oxo-OPC4-CoA <=> (+)-7-Isojasmonic acid CoA. (+)-7-Isojasmonic acid CoA + Acetyl-CoA <=> CoA + 3-Oxo-OPC4-CoA (R07899, EC 2.3.1.16). Catalysed by acetyl-CoA acyltransferase: AHiyo4_20300.
2-Oxoglutarate <=> L-Glutamate. L-Glutamate + NADP+ + H2O <=> 2-Oxoglutarate + Ammonia + NADPH + H+ (R00248, EC 1.4.1.13, 1.4.1.4). Catalysed by glutamate dehydrogenase (NADP+): AHiyo4_47680; glutamate synthase (NADPH) small chain: AHiyo4_20920.
D-Erythrose 4-phosphate + Glycerone phosphate <=> Sedoheptulose 1,7-bisphosphate. Sedoheptulose 1,7-bisphosphate <=> Glycerone phosphate + D-Erythrose 4-phosphate (R01829, EC 4.1.2.13). Catalysed by fructose-bisphosphate aldolase, class II: AHiyo4_05820.
Uroporphyrinogen III <=> Precorrin 2. 2 S-Adenosyl-L-methionine + Uroporphyrinogen III <=> 2 S-Adenosyl-L-homocysteine + Precorrin 2 (R03194, EC 2.1.1.107). Catalysed by uroporphyrin-III C-methyltransferase: AHiyo4_38680.
Dolichyl phosphate D-mannose + [Protein]-L-serine <=> (Man)1 (Ser/Thr)1. Dolichyl phosphate D-mannose + [Protein]-L-serine <=> Dolichyl phosphate + G13027 (R07620, EC 2.4.1.109). Catalysed by dolichyl-phosphate-mannose-protein mannosyltransferase: AHiyo4_14100.
5-Aminopentanoate <=> 5-Oxopentanoate. 5-Aminopentanoate + 2-Oxoglutarate <=> 5-Oxopentanoate + L-Glutamate (R02274, EC 2.6.1.48). Catalysed by 4-aminobutyrate aminotransferase / (S)-3-amino-2-methylpropionate transaminase / 5-aminovalerate transaminase: AHiyo4_38570.
5-Oxopentanoate <=> Glutarate. 5-Oxopentanoate + NAD+ + H2O <=> Glutarate + NADH + H+ (R02401, EC 1.2.1.20). Catalysed by succinate-semialdehyde dehydrogenase / glutarate-semialdehyde dehydrogenase: AHiyo4_01130, AHiyo4_14120.
Glutaryl-CoA <=> Crotonoyl-CoA. Glutaryl-CoA + Electron-transferring flavoprotein <=> Crotonoyl-CoA + Reduced electron-transferring flavoprotein + CO2 (R02488, EC 1.3.8.6). Catalysed by glutaryl-CoA dehydrogenase: AHiyo4_37790.
Chorismate <=> Isochorismate (R01717, EC 5.4.4.2). Catalysed by isochorismate synthase: AHiyo4_39000.
2-Succinylbenzoate <=> 2-Succinylbenzoyl-CoA. ATP + 2-Succinylbenzoate + CoA <=> AMP + Diphosphate + 2-Succinylbenzoyl-CoA (R04030, EC 6.2.1.26). Catalysed by o-succinylbenzoate---CoA ligase: AHiyo4_41370.
2-Succinylbenzoyl-CoA <=> 1,4-Dihydroxy-2-naphthoyl-CoA. 2-Succinylbenzoyl-CoA <=> 1,4-Dihydroxy-2-naphthoyl-CoA + H2O (R07263, EC 4.1.3.36). Catalysed by naphthoate synthase: AHiyo4_41360.
L-2-Aminoadipate <=> 2-Oxoadipate. L-2-Aminoadipate + 2-Oxoglutarate <=> 2-Oxoadipate + L-Glutamate (R01939, EC 2.6.1.39). Catalysed by 2-aminoadipate transaminase: AHiyo4_50150.
D-Glycerate <=> 2-Phospho-D-glycerate. D-Glycerate + ATP <=> 2-Phospho-D-glycerate + ADP (R08572, EC 2.7.1.165). Catalysed by glycerate 2-kinase: AHiyo4_02580, AHiyo4_44350.
2-Phosphoglycolate <=> Glycolate. 2-Phosphoglycolate + H2O <=> Glycolate + Orthophosphate (R01334, EC 3.1.3.18). Catalysed by phosphoglycolate phosphatase: AHiyo4_22950.
Glycolate + Oxygen <=> Glyoxylate + Hydrogen peroxide (R00475, EC 1.1.3.15). Catalysed by glycolate dehydrogenase FAD-linked subunit: AHiyo4_44400.
Glyoxylate + L-Glutamate <=> 2-Oxoglutarate + Glycine. Glycine + 2-Oxoglutarate <=> Glyoxylate + L-Glutamate (R00372, EC 2.6.1.-). Catalysed by 2-aminoadipate transaminase: AHiyo4_50150.
Glyoxylate <=> Glycine. L-Alanine + Glyoxylate <=> Pyruvate + Glycine (R00369, EC 2.6.1.-). Catalysed by 2-aminoadipate transaminase: AHiyo4_50150.
Malonyl-[acp] methyl ester <=> 3-Ketoglutaryl-[acp] methyl ester. Malonyl-[acp] methyl ester + Malonyl-[acyl-carrier protein] <=> 3-Ketoglutaryl-[acp] methyl ester + CO2 + Acyl-carrier protein (R10115, EC 2.3.1.179). Catalysed by 3-oxoacyl-[acyl-carrier-protein] synthase II: AHiyo4_03540, AHiyo4_29000.
3-Ketoglutaryl-[acp] methyl ester <=> 3-Hydroxyglutaryl-[acp] methyl ester. 3-Ketoglutaryl-[acp] methyl ester + NADPH + H+ <=> 3-Hydroxyglutaryl-[acp] methyl ester + NADP+ (R10116, EC 1.1.1.100). Catalysed by 3-oxoacyl-[acyl-carrier protein] reductase: AHiyo4_23470, AHiyo4_23880.
Glutaryl-[acp] methyl ester <=> 3-Ketopimeloyl-[acp] methyl ester. Glutaryl-[acp] methyl ester + Malonyl-[acyl-carrier protein] <=> 3-Ketopimeloyl-[acp] methyl ester + CO2 + Acyl-carrier protein (R10119, EC 2.3.1.179). Catalysed by 3-oxoacyl-[acyl-carrier-protein] synthase II: AHiyo4_03540, AHiyo4_29000.
3-Ketopimeloyl-[acp] methyl ester <=> 3-Hydroxypimeloyl-[acp] methyl ester. 3-Ketopimeloyl-[acp] methyl ester + NADPH + H+ <=> 3-Hydroxypimeloyl-[acp] methyl ester + NADP+ (R10120, EC 1.1.1.100). Catalysed by 3-oxoacyl-[acyl-carrier protein] reductase: AHiyo4_23470, AHiyo4_23880.
GTP <=> 2,5-Diamino-6-(5-phospho-D-ribosylamino)pyrimidin-4(3H)-one. GTP + 4 H2O <=> Formate + 2,5-Diamino-6-(5-phospho-D-ribosylamino)pyrimidin-4(3H)-one + 2 Orthophosphate (R00425, EC 3.5.4.25). Catalysed by GTP cyclohydrolase II: AHiyo4_20650, AHiyo4_26750.
2,5-Diamino-6-(5-phospho-D-ribosylamino)pyrimidin-4(3H)-one <=> 5-Amino-6-(5'-phosphoribosylamino)uracil. 2,5-Diamino-6-(5-phospho-D-ribosylamino)pyrimidin-4(3H)-one + H2O <=> 5-Amino-6-(5'-phosphoribosylamino)uracil + Ammonia (R03459, EC 3.5.4.26). Catalysed by diaminohydroxyphosphoribosylaminopyrimidine deaminase / 5-amino-6-(5-phosphoribosylamino)uracil reductase: AHiyo4_20590.
5-Amino-6-(5'-phosphoribosylamino)uracil <=> 5-Amino-6-(5'-phospho-D-ribitylamino)uracil. 5-Amino-6-(5'-phospho-D-ribitylamino)uracil + NADP+ <=> 5-Amino-6-(5'-phosphoribosylamino)uracil + NADPH + H+ (R03458, EC 1.1.1.193). Catalysed by diaminohydroxyphosphoribosylaminopyrimidine deaminase / 5-amino-6-(5-phosphoribosylamino)uracil reductase: AHiyo4_20590.
5-Amino-6-(1-D-ribitylamino)uracil + L-3,4-Dihydroxybutan-2-one 4-phosphate <=> 6,7-Dimethyl-8-(D-ribityl)lumazine. 5-Amino-6-(1-D-ribitylamino)uracil + L-3,4-Dihydroxybutan-2-one 4-phosphate <=> 6,7-Dimethyl-8-(D-ribityl)lumazine + 2 H2O + Orthophosphate (R04457, EC 2.5.1.78). Catalysed by 6,7-dimethyl-8-ribityllumazine synthase: AHiyo4_20670.
6,7-Dimethyl-8-(D-ribityl)lumazine <=> Riboflavin. 2 6,7-Dimethyl-8-(D-ribityl)lumazine <=> Riboflavin + 5-Amino-6-(1-D-ribitylamino)uracil (R00066, EC 2.5.1.9). Catalysed by riboflavin synthase: AHiyo4_20610.
Riboflavin <=> FMN. ATP + Riboflavin <=> ADP + FMN (R00549, EC 2.7.1.26). Catalysed by riboflavin kinase / FMN adenylyltransferase: AHiyo4_16900.
FMN <=> FAD. ATP + FMN <=> Diphosphate + FAD (R00161, EC 2.7.7.2). Catalysed by riboflavin kinase / FMN adenylyltransferase: AHiyo4_16900.
1-Deoxy-D-xylulose 5-phosphate + Iminoglycine + Thiocarboxy-[sulfur-carrier protein] <=> 2-[(2R,5Z)-2-Carboxy-4-methylthiazol-5(2H)-ylidene]ethyl phosphate. 1-Deoxy-D-xylulose 5-phosphate + Iminoglycine + Thiocarboxy-[sulfur-carrier protein] <=> 2-[(2R,5Z)-2-Carboxy-4-methylthiazol-5(2H)-ylidene]ethyl phosphate + Sulfur-carrier protein + 2 H2O (R10247, EC 2.8.1.10). Catalysed by thiazole synthase: AHiyo4_33620.
4-Amino-5-hydroxymethyl-2-methylpyrimidine diphosphate + 2-(2-Carboxy-4-methylthiazol-5-yl)ethyl phosphate <=> Thiamin monophosphate. 4-Amino-5-hydroxymethyl-2-methylpyrimidine diphosphate + 2-(2-Carboxy-4-methylthiazol-5-yl)ethyl phosphate <=> Thiamin monophosphate + Diphosphate + CO2 (R10712, EC 2.5.1.3). Catalysed by thiamine-phosphate pyrophosphorylase: AHiyo4_33670.
1,4-Dihydroxy-2-naphthoate + all-trans-Polyprenyl diphosphate <=> Demethylmenaquinol. all-trans-Polyprenyl diphosphate + 1,4-Dihydroxy-2-naphthoate <=> Demethylmenaquinol + Diphosphate + CO2 (R10757, EC 2.5.1.74). Catalysed by 1,4-dihydroxy-2-naphthoate polyprenyltransferase: AHiyo4_41380.
Demethylmenaquinol <=> Menaquinol. Demethylmenaquinol + S-Adenosyl-L-methionine <=> Menaquinol + S-Adenosyl-L-homocysteine (R09736, EC 2.1.1.163). Catalysed by demethylmenaquinone methyltransferase / 2-methoxy-6-polyprenyl-1,4-benzoquinol methylase: AHiyo4_38970.
2-Methoxy-6-all-trans-polyprenyl-1,4-benzoquinol <=> 5-Methoxy-2-methyl-3-(all-trans-polyprenyl)benzene-1,4-diol. S-Adenosyl-L-methionine + 2-Methoxy-6-all-trans-polyprenyl-1,4-benzoquinol <=> S-Adenosyl-L-homocysteine + 5-Methoxy-2-methyl-3-(all-trans-polyprenyl)benzene-1,4-diol (R09737, EC 2.1.1.201). Catalysed by demethylmenaquinone methyltransferase / 2-methoxy-6-polyprenyl-1,4-benzoquinol methylase: AHiyo4_38970.
UDP-glucose <=> UDP-glucuronate. UDP-glucose + H2O + 2 NAD+ <=> UDP-glucuronate + 2 NADH + 2 H+ (R00286, EC 1.1.1.22). Catalysed by UDPglucose 6-dehydrogenase: AHiyo4_12450, AHiyo4_40210.
Xylitol <=> D-Xylulose. Xylitol + NAD+ <=> D-Xylulose + NADH + H+ (R01896, EC 1.1.1.14). Catalysed by L-iditol 2-dehydrogenase: AHiyo4_44510.
D-Xylulose <=> D-Xylulose 5-phosphate. ATP + D-Xylulose <=> ADP + D-Xylulose 5-phosphate (R01639, EC 2.7.1.17). Catalysed by xylulokinase: AHiyo4_22150, AHiyo4_34620.
trans-Cinnamate <=> cis-3-(3-Carboxyethenyl)-3,5-cyclohexadiene-1,2-diol. trans-Cinnamate + Oxygen + NADH + H+ <=> cis-3-(3-Carboxyethenyl)-3,5-cyclohexadiene-1,2-diol + NAD+ (R06783, EC 1.14.12.19). Catalysed by 3-phenylpropionate/trans-cinnamate dioxygenase ferredoxin reductase component: AHiyo4_32890; 3-phenylpropionate/trans-cinnamate dioxygenase ferredoxin component: AHiyo4_23280.
Phenylacetyl-CoA <=> 2-(1,2-Epoxy-1,2-dihydrophenyl)acetyl-CoA. Phenylacetyl-CoA + Oxygen + NADPH + H+ <=> 2-(1,2-Epoxy-1,2-dihydrophenyl)acetyl-CoA + H2O + NADP+ (R09838, EC 1.14.13.149). Catalysed by ring-1,2-phenylacetyl-CoA epoxidase subunit PaaE: AHiyo4_40300.
2-Oxepin-2(3H)-ylideneacetyl-CoA <=> 3-Oxo-5,6-dehydrosuberyl-CoA semialdehyde. 2-Oxepin-2(3H)-ylideneacetyl-CoA + H2O <=> 3-Oxo-5,6-dehydrosuberyl-CoA semialdehyde (R09836, EC 3.3.2.12). Catalysed by oxepin-CoA hydrolase / 3-oxo-5,6-dehydrosuberyl-CoA semialdehyde dehydrogenase: AHiyo4_41070.
3-Oxo-5,6-dehydrosuberyl-CoA semialdehyde <=> 3-Oxo-5,6-dehydrosuberyl-CoA. 3-Oxo-5,6-dehydrosuberyl-CoA semialdehyde + NADP+ + H2O <=> 3-Oxo-5,6-dehydrosuberyl-CoA + NADPH + H+ (R09820, EC 1.2.1.91). Catalysed by oxepin-CoA hydrolase / 3-oxo-5,6-dehydrosuberyl-CoA semialdehyde dehydrogenase: AHiyo4_41070.
5-Carboxy-2-pentenoyl-CoA <=> (3S)-3-Hydroxyadipyl-CoA. 5-Carboxy-2-pentenoyl-CoA + H2O <=> (3S)-3-Hydroxyadipyl-CoA (R06942, EC 4.2.1.17). Catalysed by enoyl-CoA hydratase: AHiyo4_05310.
3-Oxoadipyl-CoA <=> Succinyl-CoA. Succinyl-CoA + Acetyl-CoA <=> CoA + 3-Oxoadipyl-CoA (R00829, EC 2.3.1.16). Catalysed by acetyl-CoA acyltransferase: AHiyo4_20300.
Coproporphyrin III <=> Fe-coproporphyrin III. Fe-coproporphyrin III + 2 H+ <=> Coproporphyrin III + Fe2+ (R11329, EC 4.99.1.9). Catalysed by protoporphyrin/coproporphyrin ferrochelatase: AHiyo4_33470.
Glycine <=> Iminoglycine. Glycine + Oxygen <=> Iminoglycine + Hydrogen peroxide (R07463, EC 1.4.3.19). Catalysed by glycine oxidase: AHiyo4_33660.
Oxaloacetate <=> L-Aspartate. L-Aspartate + 2-Oxoglutarate <=> Oxaloacetate + L-Glutamate (R00355, EC 2.6.1.1). Catalysed by aspartate aminotransferase: AHiyo4_36900; aspartate aminotransferase: AHiyo4_46670.
Pyruvate <=> L-Alanine. L-Alanine + 2-Oxoglutarate <=> Pyruvate + L-Glutamate (R00258, EC 2.6.1.2). Catalysed by alanine-synthesizing transaminase: AHiyo4_34390.
Anthraniloyl-CoA <=> 2-Methylquinolin-4-ol. Anthraniloyl-CoA + 2 Malonyl-CoA <=> 2-Methylquinolin-4-ol + 3 CO2 + 3 CoA (R12049, EC 2.3.1.-). Catalysed by acyl carrier protein: AHiyo4_28990.
Indoleglycerol phosphate <=> Indole. Indoleglycerol phosphate <=> Indole + D-Glyceraldehyde 3-phosphate (R02340, EC 4.2.1.20). Catalysed by tryptophan synthase alpha chain: AHiyo4_20800; tryptophan synthase beta chain: AHiyo4_20790.
5,10-Methylenetetrahydrofolate <=> 5-Methyltetrahydrofolate. 5-Methyltetrahydrofolate + NAD+ <=> 5,10-Methylenetetrahydrofolate + NADH + H+ (R07168, EC 1.5.1.54). Catalysed by methylenetetrahydrofolate reductase (NADH): AHiyo4_02020.
2-Oxo-3-hydroxy-4-phosphobutanoate <=> O-Phospho-4-hydroxy-L-threonine. O-Phospho-4-hydroxy-L-threonine + 2-Oxoglutarate <=> 2-Oxo-3-hydroxy-4-phosphobutanoate + L-Glutamate (R05085, EC 2.6.1.52). Catalysed by phosphoserine aminotransferase: AHiyo4_08840.
Thiamin monophosphate <=> Thiamine. Thiamin monophosphate + H2O <=> Thiamine + Orthophosphate (R02135, EC 3.1.3.100). Catalysed by ribosome biogenesis GTPase / thiamine phosphate phosphatase: AHiyo4_31790.
3-Ureidopropionate <=> beta-Alanine. 3-Ureidopropionate + H2O <=> beta-Alanine + CO2 + Ammonia (R00905, EC 3.5.1.6). Catalysed by beta-ureidopropionase / N-carbamoyl-L-amino-acid hydrolase: AHiyo4_46690.
(R)-3-Ureidoisobutyrate <=> (R)-3-Amino-2-methylpropanoate. (R)-3-Ureidoisobutyrate + H2O <=> (R)-3-Amino-2-methylpropanoate + CO2 + Ammonia (R04666, EC 3.5.1.6). Catalysed by beta-ureidopropionase / N-carbamoyl-L-amino-acid hydrolase: AHiyo4_46690.
Carbamoyl phosphate <=> N-Carbamoyl-L-aspartate. Carbamoyl phosphate + L-Aspartate <=> Orthophosphate + N-Carbamoyl-L-aspartate (R01397, EC 2.1.3.2). Catalysed by aspartate carbamoyltransferase catalytic subunit: AHiyo4_25650.
(S)-Dihydroorotate <=> Orotate. (S)-Dihydroorotate + Quinone <=> Orotate + Hydroquinone (R01868, EC 1.3.5.2). Catalysed by dihydroorotate dehydrogenase: AHiyo4_24840.
Orotate + 5-Phospho-alpha-D-ribose 1-diphosphate <=> Orotidine 5'-phosphate. Orotidine 5'-phosphate + Diphosphate <=> Orotate + 5-Phospho-alpha-D-ribose 1-diphosphate (R01870, EC 2.4.2.10). Catalysed by orotate phosphoribosyltransferase: AHiyo4_05750.
Urocanate <=> 4-Imidazolone-5-propanoate. 4-Imidazolone-5-propanoate <=> Urocanate + H2O (R02914, EC 4.2.1.49). Catalysed by urocanate hydratase: AHiyo4_04720, AHiyo4_46760.
N-Formimino-L-glutamate <=> L-Glutamate. N-Formimino-L-glutamate + H2O <=> L-Glutamate + Formamide (R02285, EC 3.5.3.8). Catalysed by formiminoglutamase: AHiyo4_44170.
5-Hydroxyisourate <=> 5-Hydroxy-2-oxo-4-ureido-2,5-dihydro-1H-imidazole-5-carboxylate. 5-Hydroxyisourate + H2O <=> 5-Hydroxy-2-oxo-4-ureido-2,5-dihydro-1H-imidazole-5-carboxylate (R06601, EC 3.5.2.17). Catalysed by 5-hydroxyisourate hydrolase: AHiyo4_43800.
5-Hydroxy-2-oxo-4-ureido-2,5-dihydro-1H-imidazole-5-carboxylate <=> (S)-Allantoin. 5-Hydroxy-2-oxo-4-ureido-2,5-dihydro-1H-imidazole-5-carboxylate <=> (S)-Allantoin + CO2 (R06604, EC 4.1.1.97). Catalysed by 2-oxo-4-hydroxy-4-carboxy-5-ureidoimidazoline decarboxylase: AHiyo4_43790.
